AGORA2 Escherichia coli DEC15E: Benzoate degradation
Organism: Escherichia coli DEC15E
3 reactions and 2 genes.

1. 3-oxoadipyl-CoA thiolase (3OXCOAT), EC 2.3.1.174
   CoA + 3-Oxoadipyl-CoA → Acetyl-CoA + Succinyl-CoA  (cytosol)

2. 1,2-dihydrodihydroxybenzoate dehydrogenase (BZDIOLDH), EC 1.3.1.25
   cis-1,2-dihydroxycyclohexa-3,5-diene-1-carboxylate + NAD+ → Catechol + CO2 + H+ + NADH  (cytosol)
   Genes: WP_000347664.1

3. benzoylformate carboxy-lyase (BZLFCL)
   Benzoylformate + H+ ⇌ Benzaldehyde + CO2  (cytosol)
   Genes: BD72_RS13725